1177574.116 (emmamglass/ProbioticsAndWomensHealth): Lysine biosynthesis
Organism: Prevotella jejuni
13 reactions and 16 genes.
The model file names no subsystems; reactions are grouped by the subsystem or pathway that their identifiers have in BiGG, VMH, KEGG or MetaCyc, so a group may be only a fragment of its pathway.
Gene identifiers with a prefix, such as siu:SII_1439, appear to be sequence matches in KEGG and can belong to other species.

- N-Succinyl-L-2,6-diaminopimelate + H2O <=> Succinate + LL-2,6-Diaminopimelate in the cytosol. N-Succinyl-LL-2,6-diaminoheptanedioate amidohydrolase (EC 3.5.1.18), encoded by siu:SII_1439.
- LL-2,6-Diaminopimelate <=> meso-2,6-Diaminopimelate in the cytosol. DAPE (EC 5.1.1.7), encoded by pje:CRM71_01080.
- meso-2,6-Diaminopimelate + UDP-N-acetylmuramoyl-L-alanyl-D-glutamate + ATP => UDP-N-acetylmuramoyl-L-alanyl-D-gamma-glutamyl-meso-2-6-diaminopimelate + ADP + Phosphate + H+ in the cytosol. Udp-N-Acetylmuramoyl-L-Alanyl-D-Glutamate:(L)-Meso-2,6-Diaminoheptanedioate Gamma-Ligase (Adp-Forming) (EC 6.3.2.13), encoded by smur:BWP33_05770 or pje:CRM71_00995.
- Ala-Ala + ATP + UDP-N-acetylmuramoyl-L-alanyl-D-gamma-glutamyl-meso-2-6-diaminopimelate <=> UDP-N-acetylmuramoyl-L-alanyl-D-glutamyl-6-carboxy-L-lysyl-D-alanyl- D-alanine + ADP + Phosphate + H+ in the cytosol. UDP-N-acetylmuramoyl-L-alanyl-D-glutamyl-meso-2,6-diaminopimeloyl-D-alanyl-D-alanine synthetase (EC 6.3.2.10, 6.3.2.15), encoded by dsf:UWK_01734 or hmo:HM1_1592 or pje:CRM71_07285 or thu:AC731_011185.
- H+ + meso-2,6-Diaminopimelate => CO2 + L-Lysine in the cytosol. DAP-decarboxylase (EC 4.1.1.20), encoded by pje:CRM71_15375 or caer:CSV91_01285.
- Saccharopine + H2O + NAD <=> L-Lysine + NADH + 2-Oxoglutarate + H+ in the cytosol. N6-(L-1,3-Dicarboxypropyl)-L-Lysine:Nad+ Oxidoreductase (L-Lysine-Forming) (EC 1.5.1.7), encoded by pje:CRM71_03280.
- L-2-Aminoadipate + 2-Oxoglutarate <=> 2-Oxoadipate + L-Glutamate in the cytosol. 2-Aminoadipic Aminotransferase (EC 2.6.1.39), encoded by aar:Acear_1500.
- 2-Oxoglutarate + N-Succinyl-L-2,6-diaminopimelate <=> L-Glutamate + N-Succinyl-L-2-amino-6-oxopimelate in the cytosol. N-Succinyl-L-2,6-Diaminoheptanedioate:2-Oxoglutarate Amino-Transferase (EC 2.6.1.17), no gene assigned.
- H2O + Succinyl-CoA + tetrahydrodipicolinate <=> N-Succinyl-L-2-amino-6-oxopimelate + CoA in the cytosol. Succinyl-Coa:2,3,4,5-Tetrahydropyridine-2,6-Dicarboxylate N-Succinyltransferase (EC 2.3.1.117), no gene assigned.
- 2-Oxoglutarate + LL-2,6-Diaminopimelate => tetrahydrodipicolinate + H2O + L-Glutamate + H+ in the cytosol. Ll-Dap Aminotransferase (EC 2.6.1.83), encoded by pje:CRM71_01075 or pje:CRM71_02880.
- NAD + tetrahydrodipicolinate <=> Dihydrodipicolinate + NADH + H+ in the cytosol. (S)-2,3,4,5-tetrahydropyridine-2,6-dicarboxylate:NAD(P)+ oxidoreductase (EC 1.3.1.26), encoded by pje:CRM71_00200.
- NADP + tetrahydrodipicolinate <=> NADPH + H+ + Dihydrodipicolinate in the cytosol. (S)-2,3,4,5-tetrahydropyridine-2,6-dicarboxylate:NAD(P)+ oxidoreductase (EC 1.3.1.26), encoded by pje:CRM71_00200.
- H2O + NADP + meso-2,6-Diaminopimelate <=> L-2-Amino-6-oxopimelate + NADPH + NH3 + H+ in the cytosol. meso-2,6-diaminoheptanedioate:NADP+ oxidoreductase (deaminating) (EC 1.4.1.16), encoded by pje:CRM71_06410.

Genes: siu:SII_1439, smur:BWP33_05770, pje:CRM71_00995, dsf:UWK_01734, hmo:HM1_1592, pje:CRM71_07285, thu:AC731_011185, aar:Acear_1500, pje:CRM71_03280, pje:CRM71_15375, caer:CSV91_01285, pje:CRM71_06410, pje:CRM71_01080, pje:CRM71_01075, pje:CRM71_02880, pje:CRM71_00200